One subsystem of Path2Models BMID000000142539, a genome-scale metabolic model of Wolbachia endosymbiont of Onchocerca ochengi: 6 reactions and 5 genes.
The model assigns no subsystems; reactions are grouped by the KEGG pathway of their KEGG reaction, so a group may be only a fragment of its pathway. Arrows are two-way because the pipeline did not curate directions.

1. Isocitrate:NADP+ oxidoreductase (decarboxylating), EC 1.1.1.42
   CO(2) + 2-oxoglutarate + NADPH ⇌ NADP(+) + isocitrate(3-)  (intracellular)
   Genes: wOo_02330
   KEGG R00267

2. RX:glutathione R-transferase, EC 2.5.1.18
   hexyl group + R-S-Glutathione ⇌ glutathione + RX  (intracellular)
   Genes: wOo_07480
   KEGG R03522

3. gamma-L-glutamyl-L-cysteine:glycine ligase (ADP-forming), EC 6.3.2.3
   H(+) + glutathione + ADP + phosphate ⇌ glycine + ATP + L-gamma-glutamyl-L-cysteinate(1-)  (intracellular)
   Genes: wOo_09490
   KEGG R00497

4. L-glutamate:L-cysteine gamma-ligase (ADP-forming), EC 6.3.2.2
   H(+) + L-gamma-glutamyl-L-cysteinate(1-) + ADP + phosphate ⇌ ATP + L-cysteine zwitterion + L-glutamate  (intracellular)
   Genes: wOo_06470
   KEGG R00894

5. L-cysteinylglycine dipeptidase, EC 3.4.11.1, 3.4.11.2, 3.4.11.23, 3.4.13.-, 3.4.13.18, 3.4.13.3
   H2O + L-cysteinylglycine ⇌ glycine + L-cysteine zwitterion  (intracellular)
   Genes: wOo_08200
   KEGG R00899

6. R04951, EC 3.4.11.1, 3.4.11.2, 3.4.11.23, 3.4.13.-
   H2O + R-S-Cysteinylglycine ⇌ S-alkyl-L-cysteine + glycine  (intracellular)
   Genes: wOo_08200
   KEGG R04951

Genes: wOo_02330, wOo_09490, wOo_06470, wOo_07480, wOo_08200

Subsystem: Glutathione metabolism